A KEGG organism pathway
Organism: Bison bison bison (American bison) (Eukaryotes > Animals > Mammals > Artiodactyla) (part 5 of 14)
Derived from the reference map by orthology, which does not show that the pathway is active here.

## Reaction sequence 59
1. D-Fructose 6-phosphate <=> D-Glucosamine 6-phosphate. L-Glutamine + D-Fructose 6-phosphate <=> L-Glutamate + D-Glucosamine 6-phosphate (R00768, EC 2.6.1.16). Catalysed by glutamine---fructose-6-phosphate transaminase (isomerizing): GFPT2 (104981525), GFPT1 (104992503).
2. D-Glucosamine 6-phosphate <=> N-Acetyl-D-glucosamine 6-phosphate. Acetyl-CoA + D-Glucosamine 6-phosphate <=> CoA + N-Acetyl-D-glucosamine 6-phosphate (R02058, EC 2.3.1.4). Catalysed by glucosamine-phosphate N-acetyltransferase: GNPNAT1 (104984705).
3. N-Acetyl-D-glucosamine 6-phosphate <=> N-Acetyl-alpha-D-glucosamine 1-phosphate (R08193, EC 5.4.2.3). Catalysed by phosphoacetylglucosamine mutase: PGM3 (105004209).
4. N-Acetyl-alpha-D-glucosamine 1-phosphate <=> UDP-N-acetyl-alpha-D-glucosamine. UTP + N-Acetyl-alpha-D-glucosamine 1-phosphate <=> Diphosphate + UDP-N-acetyl-alpha-D-glucosamine (R00416, EC 2.7.7.23). Catalysed by UDP-N-acetylglucosamine/UDP-N-acetylgalactosamine diphosphorylase: UAP1 (104999170), UAP1L1 (105005378).

## Reaction sequence 60
1. L-Ornithine <=> L-Glutamate 5-semialdehyde. L-Ornithine + 2-Oxoglutarate <=> L-Glutamate 5-semialdehyde + L-Glutamate (R00667, EC 2.6.1.13). Catalysed by ornithine--oxo-acid transaminase: OAT (105002531).
2. L-Glutamate 5-semialdehyde <=> (S)-1-Pyrroline-5-carboxylate. L-Glutamate 5-semialdehyde <=> (S)-1-Pyrroline-5-carboxylate + H2O (R03314). Non-enzymatic.
3. (S)-1-Pyrroline-5-carboxylate <=> L-Proline. L-Proline + NAD+ <=> (S)-1-Pyrroline-5-carboxylate + NADH + H+ (R01248, EC 1.5.1.2). Catalysed by pyrroline-5-carboxylate reductase: PYCR2 (104997894), PYCR3 (104998839), PYCR1 (105000446). Alternatively: L-Proline + NADP+ <=> (S)-1-Pyrroline-5-carboxylate + NADPH + H+ (R01251, EC 1.5.1.2). Catalysed by pyrroline-5-carboxylate reductase: PYCR2, PYCR3, PYCR1.
4. L-Proline <=> (S)-1-Pyrroline-5-carboxylate. L-Proline + Quinone <=> (S)-1-Pyrroline-5-carboxylate + Hydroquinone (R01253, EC 1.5.5.2). Catalysed by proline dehydrogenase: 104983890.

## Reaction sequence 61
1. C22970 <=> C22971. C22970 + H2O <=> C22971 + Hexadecanoic acid (R13398, EC 3.-.-.-). Catalysed by GPI inositol-deacylase: PGAP1 (105003614).
2. C22971 <=> C22963. C22971 + H2O <=> C22963 + Ethanolamine phosphate (R13399, EC 3.1.-.-). Catalysed by ethanolamine phosphate phosphodiesterase: MPPE1 (105002452).
3. C22963 <=> C22964. C22963 + H2O <=> C22964 + Unsaturated fatty acid (R13394, EC 3.1.1.-). Catalysed by post-GPI attachment to proteins factor 3: PGAP3 (104990535).
4. C22964 <=> C22965. C22964 + Stearoyl-CoA <=> C22965 + CoA (R13396, EC 2.3.1.-). Catalysed by post-GPI attachment to proteins factor 2: PGAP2 (104995551).

## Reaction sequence 62
1. 3-Phospho-D-glycerate <=> 3-Phosphonooxypyruvate. 3-Phospho-D-glycerate + NAD+ <=> 3-Phosphonooxypyruvate + NADH + H+ (R01513, EC 1.1.1.95). Catalysed by D-3-phosphoglycerate dehydrogenase / 2-oxoglutarate reductase: PHGDH (104993818).
2. 3-Phosphonooxypyruvate <=> O-Phospho-L-serine. O-Phospho-L-serine + 2-Oxoglutarate <=> 3-Phosphonooxypyruvate + L-Glutamate (R04173, EC 2.6.1.52). Catalysed by phosphoserine aminotransferase: 104996776.
3. O-Phospho-L-serine <=> L-Serine. O-Phospho-L-serine + H2O <=> L-Serine + Orthophosphate (R00582, EC 3.1.3.3). Catalysed by phosphoserine phosphatase: PSPH (104986699).

## Reaction sequence 63
1. L-Glutamate <=> 4-Aminobutanoate. L-Glutamate <=> 4-Aminobutanoate + CO2 (R00261, EC 4.1.1.15). Catalysed by glutamate decarboxylase: GAD1 (104991366), 104999281, GAD2 (105003017).
2. 4-Aminobutanoate <=> Succinate semialdehyde. 4-Aminobutanoate + 2-Oxoglutarate <=> Succinate semialdehyde + L-Glutamate (R01648, EC 2.6.1.19). Catalysed by 4-aminobutyrate aminotransferase / (S)-3-amino-2-methylpropionate transaminase: ABAT (104988947).
3. Succinate semialdehyde <=> Succinate. Succinate semialdehyde + NAD+ + H2O <=> Succinate + NADH + H+ (R00713, EC 1.2.1.24). Catalysed by succinate-semialdehyde dehydrogenase: ALDH5A1 (104991140).

## Reaction sequence 64
1. Dimethylallyl diphosphate + Isopentenyl diphosphate <=> Geranyl diphosphate. Dimethylallyl diphosphate + Isopentenyl diphosphate <=> Diphosphate + Geranyl diphosphate (R01658, EC 2.5.1.1). Catalysed by farnesyl diphosphate synthase: FDPS (104987399); geranylgeranyl diphosphate synthase, type III: GGPS1 (105003118).
2. Geranyl diphosphate + Isopentenyl diphosphate <=> trans,trans-Farnesyl diphosphate. Geranyl diphosphate + Isopentenyl diphosphate <=> Diphosphate + trans,trans-Farnesyl diphosphate (R02003, EC 2.5.1.10). Catalysed by farnesyl diphosphate synthase: FDPS; geranylgeranyl diphosphate synthase, type III: GGPS1.
3. trans,trans-Farnesyl diphosphate + Isopentenyl diphosphate <=> Geranylgeranyl diphosphate. trans,trans-Farnesyl diphosphate + Isopentenyl diphosphate <=> Diphosphate + Geranylgeranyl diphosphate (R02061, EC 2.5.1.29). Catalysed by geranylgeranyl diphosphate synthase, type III: GGPS1.

## Reaction sequence 65
1. 1D-myo-Inositol 1,3,4-trisphosphate <=> 1D-myo-Inositol 1,3,4,6-tetrakisphosphate. ATP + 1D-myo-Inositol 1,3,4-trisphosphate <=> ADP + 1D-myo-Inositol 1,3,4,6-tetrakisphosphate (R03429, EC 2.7.1.159). Catalysed by inositol-1,3,4-trisphosphate 5/6-kinase / inositol-tetrakisphosphate 1-kinase: ITPK1 (104985868).
2. 1D-myo-Inositol 1,3,4,6-tetrakisphosphate <=> 1D-myo-Inositol 1,3,4,5,6-pentakisphosphate. ATP + 1D-myo-Inositol 1,3,4,6-tetrakisphosphate <=> ADP + 1D-myo-Inositol 1,3,4,5,6-pentakisphosphate (R03478, EC 2.7.1.140). Catalysed by inositol-polyphosphate multikinase: IPMK (104988354).
3. 1D-myo-Inositol 1,3,4,5,6-pentakisphosphate <=> Phytic acid. Phytic acid + ADP <=> 1D-myo-Inositol 1,3,4,5,6-pentakisphosphate + ATP (R05202, EC 2.7.1.158). Catalysed by inositol-pentakisphosphate 2-kinase: IPPK (104985702).

## Reaction sequence 66
1. (Gal)2 (GlcA)1 (Xyl)1 (Ser)1 <=> (Gal)2 (GalNAc)1 (GlcA)1 (Xyl)1 (Ser)1. UDP-N-acetyl-D-galactosamine + G00157 <=> UDP + G00158 (R05929, EC 2.4.1.174). Catalysed by chondroitin sulfate N-acetylgalactosaminyltransferase 1/2: CSGALNACT1 (104993236), CSGALNACT2 (104997317).
2. (Gal)2 (GalNAc)1 (GlcA)1 (Xyl)1 (Ser)1 <=> (Gal)2 (GalNAc)1 (GlcA)2 (Xyl)1 (Ser)1. UDP-D-glucuronate + G00158 <=> UDP + G00159 (R05931, EC 2.4.1.226). Catalysed by chondroitin polymerizing factor: CHPF (105003870); chondroitin polymerizing factor 2: CHPF2 (105001185); chondroitin sulfate synthase: CHSY1 (104992849), CHSY3 (104997590).
3. (Gal)2 (GalNAc)1 (GlcA)2 (Xyl)1 (Ser)1 <=> (Gal)2 (GalNAc)2 (GlcA)2 (Xyl)1 (Ser)1. UDP-N-acetyl-D-galactosamine + G00159 <=> UDP + G00160 (R05932, EC 2.4.1.175). Catalysed by chondroitin polymerizing factor: CHPF; chondroitin sulfate synthase: CHSY1, CHSY3.

## Reaction sequence 67
1. (Gal)2 (GlcA)1 (Xyl)1 (Ser)1 <=> (Gal)2 (GlcA)1 (GlcNAc)1 (Xyl)1 (Ser)1. UDP-N-acetyl-D-glucosamine + G00157 <=> UDP + G00162 (R05930, EC 2.4.1.223). Catalysed by alpha-1,4-N-acetylglucosaminyltransferase EXTL2: EXTL2 (104981722); alpha-1,4-N-acetylglucosaminyltransferase EXTL3: EXTL3 (104988830).
2. (Gal)2 (GlcA)1 (GlcNAc)1 (Xyl)1 (Ser)1 <=> (Gal)2 (GlcA)2 (GlcNAc)1 (Xyl)1 (Ser)1. UDP-D-glucuronate + G00162 <=> UDP + G00163 (R05935, EC 2.4.1.225). Catalysed by glucuronyl/N-acetylglucosaminyl transferase EXT1: EXT1 (105005436); glucuronyl/N-acetylglucosaminyl transferase EXT2: EXT2 (104982778).
3. (Gal)2 (GlcA)2 (GlcNAc)1 (Xyl)1 (Ser)1 <=> (Gal)2 (GlcA)2 (GlcNAc)2 (Xyl)1 (Ser)1. UDP-N-acetyl-D-glucosamine + G00163 <=> UDP + G00164 (R05936, EC 2.4.1.224). Catalysed by alpha-1,4-N-acetylglucosaminyltransferase EXTL1: EXTL1 (104981139); alpha-1,4-N-acetylglucosaminyltransferase EXTL3: EXTL3.

## Reaction sequence 68
1. L-Arginine <=> Guanidinoacetate. L-Arginine + Glycine <=> L-Ornithine + Guanidinoacetate (R00565, EC 2.1.4.1). Catalysed by glycine amidinotransferase: GATM (104994235).
2. Guanidinoacetate <=> Creatine. S-Adenosyl-L-methionine + Guanidinoacetate <=> S-Adenosyl-L-homocysteine + Creatine (R01883, EC 2.1.1.2). Catalysed by guanidinoacetate N-methyltransferase: GAMT (104991891).
3. Creatine <=> Phosphocreatine. ATP + Creatine <=> ADP + Phosphocreatine (R01881, EC 2.7.3.2). Catalysed by creatine kinase: CKMT1B (104985862), CKB (104996989), CKMT2 (105005391); creatine kinase M-type: CKM (104997694).
4. Phosphocreatine <=> Creatinine. Phosphocreatine <=> Creatinine + Orthophosphate (R07420). Non-enzymatic.

## Reaction sequence 69
1. Cholic acid <=> Choloyl-CoA. ATP + Cholic acid + CoA <=> AMP + Diphosphate + Choloyl-CoA (R02794, EC 6.2.1.7). Catalysed by solute carrier family 27 (fatty acid transporter), member 5: SLC27A5 (105001638).
2. Choloyl-CoA <=> Taurocholate. Choloyl-CoA + Taurine <=> CoA + Taurocholate (R03720, EC 2.3.1.65). Catalysed by bile acid-CoA:amino acid N-acyltransferase: 104992074.
3. From the product of step 1: Choloyl-CoA <=> Glycocholate. Choloyl-CoA + Glycine <=> CoA + Glycocholate (R03718, EC 2.3.1.65). Catalysed by bile acid-CoA:amino acid N-acyltransferase: 104992074.

## Reaction sequence 70
1. L-Glutamate <=> L-Glutamyl 5-phosphate. ATP + L-Glutamate <=> ADP + L-Glutamyl 5-phosphate (R00239, EC 2.7.2.11). Catalysed by delta-1-pyrroline-5-carboxylate synthetase: ALDH18A1 (104983536).
2. L-Glutamyl 5-phosphate <=> L-Glutamate 5-semialdehyde. L-Glutamate 5-semialdehyde + Orthophosphate + NADP+ <=> L-Glutamyl 5-phosphate + NADPH + H+ (R03313, EC 1.2.1.41). Catalysed by delta-1-pyrroline-5-carboxylate synthetase: ALDH18A1.
3. L-Glutamate 5-semialdehyde <=> (S)-1-Pyrroline-5-carboxylate. L-Glutamate 5-semialdehyde <=> (S)-1-Pyrroline-5-carboxylate + H2O (R03314). Non-enzymatic.
4. (S)-1-Pyrroline-5-carboxylate <=> L-Proline. Reaction R01251 (PYCR2, PYCR3, PYCR1), as in step 3 of reaction sequence 60.

## Reaction sequence 71
1. Triacylglycerol <=> 1,2-Diacyl-sn-glycerol. Triacylglycerol + H2O <=> 1,2-Diacyl-sn-glycerol + Fatty acid (R02250, EC 3.1.1.3). Catalysed by bile salt-stimulated lipase: CEL (105000765); patatin-like phospholipase domain-containing protein 3: PNPLA3 (104986905); pancreatic triacylglycerol lipase: PNLIP (105002589); pancreatic lipase-related protein 1: PNLIPRP1 (105002588); pancreatic lipase-related protein 2: PNLIPRP2 (105002587); pancreatic lipase-related protein 3: PNLIPRP3 (105002772); gastric triacylglycerol lipase: LIPF (104987512); patatin-like phospholipase domain-containing protein 2: PNPLA2 (104998825); hepatic triacylglycerol lipase: LIPC (104986297); endothelial lipase: LIPG (104995805).
2. 1,2-Diacyl-sn-glycerol <=> 1-Acylglycerol. 1,2-Diacyl-sn-glycerol + H2O <=> 1-Acylglycerol + Fatty acid (R02687, EC 3.1.1.3). Catalysed by bile salt-stimulated lipase: CEL; patatin-like phospholipase domain-containing protein 3: PNPLA3; pancreatic triacylglycerol lipase: PNLIP; pancreatic lipase-related protein 1: PNLIPRP1; pancreatic lipase-related protein 2: PNLIPRP2; pancreatic lipase-related protein 3: PNLIPRP3; gastric triacylglycerol lipase: LIPF; patatin-like phospholipase domain-containing protein 2: PNPLA2; hepatic triacylglycerol lipase: LIPC; endothelial lipase: LIPG.
3. 1-Acylglycerol <=> Glycerol. 1-Acylglycerol + H2O <=> Glycerol + Fatty acid (R01351, EC 3.1.1.23). Catalysed by acylglycerol lipase: MGLL (104986390); abhydrolase domain-containing protein 16A: ABHD16A (104983784).

## Reaction sequence 72
1. Propanoyl-CoA <=> (S)-Methylmalonyl-CoA. ATP + Propanoyl-CoA + HCO3- <=> ADP + Orthophosphate + (S)-Methylmalonyl-CoA (R01859, EC 6.4.1.3). Catalysed by propionyl-CoA carboxylase alpha subunit: PCCA (104982168); propionyl-CoA carboxylase beta subunit: PCCB (105001820).
2. (S)-Methylmalonyl-CoA <=> (R)-Methylmalonyl-CoA. (R)-Methylmalonyl-CoA <=> (S)-Methylmalonyl-CoA (R02765, EC 5.1.99.1). Catalysed by methylmalonyl-CoA/ethylmalonyl-CoA epimerase: MCEE (104990924).
3. (R)-Methylmalonyl-CoA <=> Succinyl-CoA (R00833, EC 5.4.99.2). Catalysed by methylmalonyl-CoA mutase: MMUT (105005164).

## Reaction sequence 73
1. Choline <=> Betaine aldehyde. Choline + Acceptor <=> Betaine aldehyde + Reduced acceptor (R01025, EC 1.1.99.1). Catalysed by choline dehydrogenase: CHDH (104997265).
2. Betaine aldehyde <=> Betaine. Betaine aldehyde + NAD+ + H2O <=> Betaine + NADH + 2 H+ (R02565, EC 1.2.1.8). Catalysed by aldehyde dehydrogenase family 7 member A1: ALDH7A1. Alternatively: Betaine aldehyde + NADP+ + H2O <=> Betaine + NADPH + 2 H+ (R02566, EC 1.2.1.8). Catalysed by aldehyde dehydrogenase family 7 member A1: ALDH7A1.

## Reaction sequence 74
1. Lactosylceramide <=> GM3. CMP-N-acetylneuraminate + Lactosylceramide <=> CMP + GM3 (R05937, EC 2.4.3.9). Catalysed by lactosylceramide alpha-2,3-sialyltransferase (sialyltransferase 9): ST3GAL5 (105004571).
2. GM3 <=> GD3. CMP-N-acetylneuraminate + GM3 <=> CMP + GD3 (R05940, EC 2.4.3.8). Catalysed by alpha-N-acetylneuraminate alpha-2,8-sialyltransferase (sialyltransferase 8A): ST8SIA1 (105000216).
3. GD3 <=> GT3. CMP-N-acetylneuraminate + GD3 <=> CMP + GT3 (R05947, EC 2.4.3.8). Catalysed by alpha-N-acetyl-neuraminate alpha-2,8-sialyltransferase (sialyltransferase 8E): ST8SIA5 (104990104); alpha-N-acetylneuraminate alpha-2,8-sialyltransferase (sialyltransferase 8A): ST8SIA1.

## Reaction sequence 75
1. Choline <=> Choline phosphate. ATP + Choline <=> ADP + Choline phosphate (R01021, EC 2.7.1.32). Catalysed by choline/ethanolamine kinase: CHKA (104987061), CHKB (104989760).
2. Choline phosphate <=> CDP-choline. CTP + Choline phosphate <=> Diphosphate + CDP-choline (R01890, EC 2.7.7.15). Catalysed by choline-phosphate cytidylyltransferase: PCYT1A (104984541).
3. CDP-choline <=> Phosphatidylcholine. CDP-choline + 1,2-Diacyl-sn-glycerol <=> CMP + Phosphatidylcholine (R01321, EC 2.7.8.2). Catalysed by diacylglycerol cholinephosphotransferase: CHPT1 (104998330); choline/ethanolamine phosphotransferase: CEPT1 (104981644).

## Reaction sequence 76
1. Ethanolamine <=> Ethanolamine phosphate. ATP + Ethanolamine <=> ADP + Ethanolamine phosphate (R01468, EC 2.7.1.82). Catalysed by ethanolamine kinase: ETNK2 (104998866), ETNK1 (105000265); choline/ethanolamine kinase: CHKA, CHKB.
2. Ethanolamine phosphate <=> CDP-ethanolamine. CTP + Ethanolamine phosphate <=> Diphosphate + CDP-ethanolamine (R02038, EC 2.7.7.14). Catalysed by ethanolamine-phosphate cytidylyltransferase: PCYT2 (105000443).
3. CDP-ethanolamine <=> Phosphatidylethanolamine. CDP-ethanolamine + 1,2-Diacyl-sn-glycerol <=> CMP + Phosphatidylethanolamine (R02057, EC 2.7.8.1). Catalysed by ethanolaminephosphotransferase: SELENOI (104989054); choline/ethanolamine phosphotransferase: CEPT1.

## Reaction sequence 77 (genes listed for only part of it)
1. D-Glucose 1-phosphate <=> UDP-glucose. Reaction R00289 (UGP2), as in step 1 of reaction sequence 24.
2. UDP-glucose <=> Amylose. UDP-glucose + Amylose <=> UDP + Amylose (R00292, EC 2.4.1.11). Catalysed by glycogen synthase: GYS1 (104995634), GYS2 (105000210); glycogenin: GYG2 (104984609), GYG1 (105001837).
3. From the substrate of step 1: D-Glucose 1-phosphate <=> ADP-glucose. Reaction R00948. No gene is listed for this step.
4. ADP-glucose <=> Amylose. Reaction R02421. No gene is listed for this step.
5. Amylose <=> Starch (R02110, EC 2.4.1.18). Catalysed by 1,4-alpha-glucan branching enzyme: GBE1 (104991747).

## Reaction sequence 78
1. Octanoyl-[acp] <=> [Glycine cleavage system H]-N6-octanoyl-L-lysine. Octanoyl-[acp] + Glycine cleavage system H <=> [Glycine cleavage system H]-N6-octanoyl-L-lysine + Acyl-carrier protein (R12428, EC 2.3.1.181). Catalysed by lipoyl(octanoyl) transferase 2: LIPT2 (104995120).
2. [Glycine cleavage system H]-N6-octanoyl-L-lysine <=> Dihydrolipoylprotein. [Glycine cleavage system H]-N6-octanoyl-L-lysine + [Fe-S] cluster scaffold protein carrying a [4Fe-4S]2+ cluster + 2 S-Adenosyl-L-methionine + 2 Reduced [2Fe-2S] ferredoxin + 8 H+ <=> Dihydrolipoylprotein + [Fe-S] cluster scaffold protein + 2 Hydrogen sulfide + 4 Fe2+ + 2 L-Methionine + 2 5'-Deoxyadenosine + 2 Oxidized [2Fe-2S] ferredoxin (R12424, EC 2.8.1.8). Catalysed by lipoyl synthase: LIAS (104984002).
3. Dihydrolipoylprotein <=> Enzyme N6-(dihydrolipoyl)lysine. Dihydrolipoylprotein + Lipoyl-carrier protein E2 <=> Glycine cleavage system H + Enzyme N6-(dihydrolipoyl)lysine (R12432, EC 2.3.1.204). Catalysed by lipoyltransferase 1: LIPT1 (104980830).

## Reaction sequence 79
1. Betaine <=> N,N-Dimethylglycine. Betaine + L-Homocysteine <=> N,N-Dimethylglycine + L-Methionine (R02821, EC 2.1.1.5). Catalysed by betaine-homocysteine S-methyltransferase: BHMT (104984714).
2. N,N-Dimethylglycine <=> Sarcosine. N,N-Dimethylglycine + Tetrahydrofolate + Electron-transferring flavoprotein <=> Sarcosine + 5,10-Methylenetetrahydrofolate + Reduced electron-transferring flavoprotein (R01565, EC 1.5.8.4). Catalysed by dimethylglycine dehydrogenase: DMGDH (104984715).
3. Sarcosine <=> Glycine. Sarcosine + Tetrahydrofolate + Electron-transferring flavoprotein <=> Glycine + 5,10-Methylenetetrahydrofolate + Reduced electron-transferring flavoprotein (R00611, EC 1.5.8.3). Catalysed by sarcosine dehydrogenase: SARDH (104983331).

## Reaction sequence 80
1. D-Mannose <=> D-Mannose 6-phosphate. ATP + D-Mannose <=> ADP + D-Mannose 6-phosphate (R01326, EC 2.7.1.1). Catalysed by hexokinase: HK2, HK3, HKDC1, HK1.
2. D-Mannose 6-phosphate <=> D-Mannose 1-phosphate (R01818, EC 5.4.2.8). Catalysed by phosphomannomutase: PMM1 (104981076), PMM2 (104988949), 104998161.
3. D-Mannose 1-phosphate <=> GDP-mannose. GTP + D-Mannose 1-phosphate <=> Diphosphate + GDP-mannose (R00885, EC 2.7.7.13). Catalysed by mannose-1-phosphate guanylyltransferase: GMPPB (104997201), GMPPA (105003800).

## Reaction sequence 81
1. L-Arginine <=> L-Ornithine. L-Arginine + H2O <=> L-Ornithine + Urea (R00551, EC 3.5.3.1). Catalysed by arginase: ARG1 (104988377), ARG2 (104993453).
2. L-Ornithine <=> Putrescine. L-Ornithine <=> Putrescine + CO2 (R00670, EC 4.1.1.17). Catalysed by ornithine decarboxylase: 104986477, ODC1 (104997358).

## Reaction sequence 82
1. N-Acylsphingosine <=> Glucosylceramide. UDP-glucose + N-Acylsphingosine <=> UDP + Glucosylceramide (R01497, EC 2.4.1.80). Catalysed by ceramide glucosyltransferase: UGCG (104991182).
2. Glucosylceramide <=> Lactosylceramide. Glucosylceramide + UDP-alpha-D-galactose <=> Lactosylceramide + UDP (R03354, EC 2.4.1.274). Catalysed by beta-1,4-galactosyltransferase 6: B4GALT6 (104980320); beta-1,4-galactosyltransferase 5: B4GALT5 (104985112).

## Reaction sequence 83
1. L-Glutamate <=> gamma-L-Glutamyl-L-cysteine. ATP + L-Glutamate + L-Cysteine <=> ADP + Orthophosphate + gamma-L-Glutamyl-L-cysteine (R00894, EC 6.3.2.2). Catalysed by glutamate---cysteine ligase catalytic subunit: GCLC (104994875); glutamate---cysteine ligase regulatory subunit: GCLM (105003345).
2. gamma-L-Glutamyl-L-cysteine <=> Glutathione. ATP + gamma-L-Glutamyl-L-cysteine + Glycine <=> ADP + Orthophosphate + Glutathione (R00497, EC 6.3.2.3). Catalysed by glutathione synthase: GSS (104999337).

## Reaction sequence 84
1. 7-Dehydrocholesterol <=> Vitamin D3. 7-Dehydrocholesterol + hn <=> Vitamin D3 (R03311). Non-enzymatic.
2. Vitamin D3 <=> Calcidiol. Calcidiol + [Oxidized NADPH---hemoprotein reductase] + H2O <=> Vitamin D3 + [Reduced NADPH---hemoprotein reductase] + Oxygen (R03611, EC 1.14.14.24). Catalysed by vitamin D 25-hydroxylase: 104981447.
3. Calcidiol <=> Calcitriol. Calcidiol + 2 Reduced adrenal ferredoxin + 2 H+ + Oxygen <=> Calcitriol + Oxidized adrenal ferredoxin + H2O (R03610, EC 1.14.15.18). Catalysed by calcidiol 1-monooxygenase (25-hydroxyvitamin D3 1alpha-hydroxylase): 104988136.

## Reaction sequence 85
1. Sphingosine <=> Sphingosine 1-phosphate. Sphingosine + ATP <=> Sphingosine 1-phosphate + ADP (R01926, EC 2.7.1.91). Catalysed by sphingosine kinase: SPHK2 (104995615), SPHK1 (105000373).
2. Sphingosine 1-phosphate <=> Ethanolamine phosphate. Sphingosine 1-phosphate <=> Ethanolamine phosphate + Hexadecenal (R06516, EC 4.1.2.27). Catalysed by sphinganine-1-phosphate aldolase: SGPL1 (104997553).

## Reaction sequence 86
1. Lactosylceramide <=> Globotriaosylceramide. UDP-D-galactose + Lactosylceramide <=> UDP + Globotriaosylceramide (R05960, EC 2.4.1.228). Catalysed by lactosylceramide 4-alpha-galactosyltransferase: A4GALT (104991240).
2. Globotriaosylceramide <=> Globoside. UDP-N-acetyl-D-galactosamine + Globotriaosylceramide <=> UDP + Globoside (R05962, EC 2.4.1.79). Catalysed by galactosylgalactosylglucosylceramide beta-D-acetylgalactosaminyltransferase: B3GALNT1 (104988491).

## Reaction sequence 87
1. Lactosylceramide <=> Lc3Cer. UDP-N-acetyl-D-glucosamine + Lactosylceramide <=> UDP + Lc3Cer (R05971, EC 2.4.1.206). Catalysed by beta-1,3-N-acetylglucosaminyltransferase 5: B3GNT5 (105000000).
2. Lc3Cer <=> Lc4Cer. UDP-D-galactose + Lc3Cer <=> UDP + Lc4Cer (R06006, EC 2.4.1.86). Catalysed by beta-1,3-galactosyltransferase 5: B3GALT5 (104984969); beta-1,3-galactosyltransferase 1: B3GALT1 (105002364); beta-1,3-galactosyltransferase 2: B3GALT2 (104982668).

## Reaction sequence 88
1. Starch <=> D-Glucose 1-phosphate. Starch + Orthophosphate <=> Amylose + D-Glucose 1-phosphate (R02111, EC 2.4.1.1). Catalysed by glycogen phosphorylase: PYGB (104986153), PYGM (104987196), PYGL (104990258); glycogen debranching enzyme: AGL (104981736).
2. D-Glucose 1-phosphate <=> D-Glucose 6-phosphate (R08639, EC 5.4.2.2). Catalysed by phosphoglucomutase: PGM1 (104984235).

## Reaction sequence 89
1. GDP-mannose <=> GDP-4-dehydro-6-deoxy-D-mannose. GDP-mannose <=> GDP-4-dehydro-6-deoxy-D-mannose + H2O (R00888, EC 4.2.1.47). Catalysed by GDPmannose 4,6-dehydratase: GMDS (104998020).
2. GDP-4-dehydro-6-deoxy-D-mannose <=> GDP-L-fucose. GDP-L-fucose + NADP+ <=> GDP-4-dehydro-6-deoxy-D-mannose + NADPH + H+ (R05692, EC 1.1.1.271). Catalysed by GDP-L-fucose synthase: GFUS (104998876).

## Reaction sequence 90
1. L-Fucose <=> L-Fucose 1-phosphate. ATP + L-Fucose <=> ADP + L-Fucose 1-phosphate (R03161, EC 2.7.1.52). Catalysed by fucokinase: FCSK (104996565).
2. L-Fucose 1-phosphate <=> GDP-L-fucose. GTP + L-Fucose 1-phosphate <=> Diphosphate + GDP-L-fucose (R01951, EC 2.7.7.30). Catalysed by fucose-1-phosphate guanylyltransferase: FPGT (104995532).

## Reaction sequence 91 (genes listed for only part of it)
1. Cholesterol <=> 7alpha-Hydroxycholesterol. Cholesterol + Oxygen + [Reduced NADPH---hemoprotein reductase] <=> 7alpha-Hydroxycholesterol + [Oxidized NADPH---hemoprotein reductase] + H2O (R01463, EC 1.14.14.23). Catalysed by cholesterol 7alpha-monooxygenase: 104987886.
2. 7alpha-Hydroxycholesterol <=> 7alpha-Hydroxycholest-4-en-3-one. 7alpha-Hydroxycholesterol + NAD+ <=> 7alpha-Hydroxycholest-4-en-3-one + NADH + H+ (R04263, EC 1.1.1.181). Catalysed by cholest-5-ene-3beta,7alpha-diol 3beta-dehydrogenase: HSD3B7 (104986764).
3. 7alpha-Hydroxycholest-4-en-3-one <=> 4-Cholesten-7alpha,12alpha-diol-3-one. 7alpha-Hydroxycholest-4-en-3-one + [Reduced NADPH---hemoprotein reductase] + Oxygen <=> 4-Cholesten-7alpha,12alpha-diol-3-one + [Oxidized NADPH---hemoprotein reductase] + H2O (R04826, EC 1.14.14.139). Catalysed by sterol 12-alpha-hydroxylase: 104985319.
4. 4-Cholesten-7alpha,12alpha-diol-3-one <=> 7alpha,12alpha-Dihydroxy-5beta-cholestan-3-one. 7alpha,12alpha-Dihydroxy-5beta-cholestan-3-one + NADP+ <=> 4-Cholesten-7alpha,12alpha-diol-3-one + NADPH + H+ (R04823, EC 1.3.1.3). Catalysed by 3-oxo-5-beta-steroid 4-dehydrogenase: AKR1D1 (104997841).
5. 7alpha,12alpha-Dihydroxy-5beta-cholestan-3-one <=> 3alpha,7alpha,12alpha-Trihydroxy-5beta-cholestane. Reaction R04824 or R04825. No gene is listed for this step.
6. 3alpha,7alpha,12alpha-Trihydroxy-5beta-cholestane <=> 3alpha,7alpha,12alpha,26-Tetrahydroxy-5beta-cholestane. 3alpha,7alpha,12alpha-Trihydroxy-5beta-cholestane + Oxygen + 2 H+ + 2 Reduced adrenal ferredoxin <=> 3alpha,7alpha,12alpha,26-Tetrahydroxy-5beta-cholestane + H2O + 2 Oxidized adrenal ferredoxin (R04807, EC 1.14.15.15). Catalysed by cholestanetriol 26-monooxygenase: 105003777.
7. 3alpha,7alpha,12alpha,26-Tetrahydroxy-5beta-cholestane <=> 3alpha,7alpha,12alpha-Trihydroxy-5beta-cholestan-26-al (R08759, EC 1.14.15.15). Catalysed by cholestanetriol 26-monooxygenase: 105003777.
8. 3alpha,7alpha,12alpha-Trihydroxy-5beta-cholestan-26-al <=> 3alpha,7alpha,12alpha-Trihydroxy-5beta-cholestanoate. 3alpha,7alpha,12alpha-Trihydroxy-5beta-cholestan-26-al + Oxygen + 2 H+ + 2 Reduced adrenal ferredoxin <=> 3alpha,7alpha,12alpha-Trihydroxy-5beta-cholestanoate + H2O + 2 Oxidized adrenal ferredoxin (R08761, EC 1.14.15.15). Catalysed by cholestanetriol 26-monooxygenase: 105003777.
9. 3alpha,7alpha,12alpha-Trihydroxy-5beta-cholestanoate <=> (25R)-3alpha,7alpha,12alpha-Trihydroxy-5beta-cholestan-26-oyl-CoA. 3alpha,7alpha,12alpha-Trihydroxy-5beta-cholestanoate + ATP + CoA <=> (25R)-3alpha,7alpha,12alpha-Trihydroxy-5beta-cholestan-26-oyl-CoA + AMP + Diphosphate (R08733, EC 6.2.1.7). Catalysed by solute carrier family 27 (fatty acid transporter), member 5: SLC27A5.
10. (25R)-3alpha,7alpha,12alpha-Trihydroxy-5beta-cholestan-26-oyl-CoA <=> (25S)-3alpha,7alpha,12alpha-Trihydroxy-5beta-cholestan-26-oyl-CoA (R08734, EC 5.1.99.4). Catalysed by alpha-methylacyl-CoA racemase: AMACR (104998572).
11. (25S)-3alpha,7alpha,12alpha-Trihydroxy-5beta-cholestan-26-oyl-CoA <=> (24E)-3alpha,7alpha,12alpha-Trihydroxy-5beta-cholest-24-enoyl-CoA. Reaction R08735 (ACOX2), as in step 1 of reaction sequence 20.
12. (24E)-3alpha,7alpha,12alpha-Trihydroxy-5beta-cholest-24-enoyl-CoA <=> (24R,25R)-3alpha,7alpha,12alpha,24-Tetrahydroxy-5beta-cholestanoyl-CoA. Reaction R04813 (HSD17B4), as in step 2 of reaction sequence 20.
13. (24R,25R)-3alpha,7alpha,12alpha,24-Tetrahydroxy-5beta-cholestanoyl-CoA <=> 3alpha,7alpha,12alpha-Trihydroxy-5beta-24-oxocholestanoyl-CoA. Reaction R04812 (HSD17B4), as in step 3 of reaction sequence 20.
14. 3alpha,7alpha,12alpha-Trihydroxy-5beta-24-oxocholestanoyl-CoA <=> Choloyl-CoA. Reaction R03719 (SCP2), as in step 4 of reaction sequence 20.
15. Choloyl-CoA <=> Cholic acid. Choloyl-CoA + H2O <=> Cholic acid + CoA (R07296, EC 3.1.2.27). Catalysed by bile acid-CoA:amino acid N-acyltransferase: 104992074; acyl-CoA thioesterase 8: ACOT8 (104985041).
16. From the product of step 2: 7alpha-Hydroxycholest-4-en-3-one <=> 7alpha-Hydroxy-5beta-cholestan-3-one. 7alpha-Hydroxy-5beta-cholestan-3-one + NADP+ <=> 7alpha-Hydroxycholest-4-en-3-one + NADPH + H+ (R04817, EC 1.3.1.3). Catalysed by 3-oxo-5-beta-steroid 4-dehydrogenase: AKR1D1.
17. 7alpha-Hydroxy-5beta-cholestan-3-one <=> 3alpha,7alpha-Dihydroxy-5beta-cholestane. Reaction R04818 or R04819. No gene is listed for this step.
18. 3alpha,7alpha-Dihydroxy-5beta-cholestane <=> 3alpha,7alpha,26-Trihydroxy-5beta-cholestane. 3alpha,7alpha-Dihydroxy-5beta-cholestane + Oxygen + 2 H+ + 2 Reduced adrenal ferredoxin <=> 3alpha,7alpha,26-Trihydroxy-5beta-cholestane + H2O + 2 Oxidized adrenal ferredoxin (R04806, EC 1.14.15.15). Catalysed by cholestanetriol 26-monooxygenase: 105003777.
19. 3alpha,7alpha,26-Trihydroxy-5beta-cholestane <=> 3alpha,7alpha-Dihydroxy-5beta-cholestan-26-al (R08758, EC 1.14.15.15). Catalysed by cholestanetriol 26-monooxygenase: 105003777.
20. 3alpha,7alpha-Dihydroxy-5beta-cholestan-26-al <=> 3alpha,7alpha-Dihydroxy-5beta-cholestanate. 3alpha,7alpha-Dihydroxy-5beta-cholestan-26-al + Oxygen + 2 H+ + 2 Reduced adrenal ferredoxin <=> 3alpha,7alpha-Dihydroxy-5beta-cholestanate + H2O + 2 Oxidized adrenal ferredoxin (R08760, EC 1.14.15.15). Catalysed by cholestanetriol 26-monooxygenase: 105003777.
21. 3alpha,7alpha-Dihydroxy-5beta-cholestanate <=> (25R)-3alpha,7alpha-Dihydroxy-5beta-cholestanoyl-CoA. 3alpha,7alpha-Dihydroxy-5beta-cholestanate + ATP + CoA <=> (25R)-3alpha,7alpha-Dihydroxy-5beta-cholestanoyl-CoA + AMP + Diphosphate (R08738, EC 6.2.1.7). Catalysed by solute carrier family 27 (fatty acid transporter), member 5: SLC27A5.
22. (25R)-3alpha,7alpha-Dihydroxy-5beta-cholestanoyl-CoA <=> (25S)-3alpha,7alpha-Dihydroxy-5beta-cholestanoyl-CoA (R08739, EC 5.1.99.4). Catalysed by alpha-methylacyl-CoA racemase: AMACR.
23. (25S)-3alpha,7alpha-Dihydroxy-5beta-cholestanoyl-CoA <=> (24E)-3alpha,7alpha-Dihydroxy-5beta-cholest-24-enoyl-CoA. Reaction R08740 (ACOX2), as in step 5 of reaction sequence 20.
24. (24E)-3alpha,7alpha-Dihydroxy-5beta-cholest-24-enoyl-CoA <=> (24R,25R)-3alpha,7alpha,24-Trihydroxy-5beta-cholestanoyl-CoA. Reaction R04809 (HSD17B4), as in step 6 of reaction sequence 20.
25. (24R,25R)-3alpha,7alpha,24-Trihydroxy-5beta-cholestanoyl-CoA <=> 3alpha,7alpha-Dihydroxy-5beta-24-oxocholestanoyl-CoA. Reaction R04810 (HSD17B4), as in step 7 of reaction sequence 20.
26. 3alpha,7alpha-Dihydroxy-5beta-24-oxocholestanoyl-CoA <=> Chenodeoxycholoyl-CoA. Reaction R04811 (SCP2), as in step 8 of reaction sequence 20.
27. Chenodeoxycholoyl-CoA <=> Chenodeoxycholate. Chenodeoxycholate + CoA <=> Chenodeoxycholoyl-CoA + H2O (R03974, EC 3.1.2.27). Catalysed by bile acid-CoA:amino acid N-acyltransferase: 104992074; acyl-CoA thioesterase 8: ACOT8.

## Reaction sequence 92
1. Dolichyl phosphate <=> N-Acetyl-D-glucosaminyldiphosphodolichol. UDP-N-acetyl-alpha-D-glucosamine + Dolichyl phosphate <=> UMP + N-Acetyl-D-glucosaminyldiphosphodolichol (R05969, EC 2.7.8.15). Catalysed by UDP-N-acetylglucosamine--dolichyl-phosphate N-acetylglucosaminephosphotransferase: DPAGT1 (104981386).

Name of this pathway: Metabolic pathways - Bison bison bison (American bison)
KEGG pathway bbis01100
